One subsystem of Path2Models BMID000000140935, a genome-scale metabolic model of Oceanobacillus iheyensis (strain DSM 14371 / JCM 11309 / KCTC 3954 / HTE831): 5 reactions and 9 genes.
The model assigns no subsystems; reactions are grouped by the KEGG pathway of their KEGG reaction, so a group may be only a fragment of its pathway. Arrows are two-way because the pipeline did not curate directions.

1. L-lysine carboxy-lyase (cadaverine-forming), EC 4.1.1.18
   H(+) + L-lysinium(1+) ⇌ CO(2) + cadaverine  (intracellular)
   Genes: OB0035 or MetaCyc_GI2A_37_MONOMER

2. L-Phenylalanine:2-oxoglutarate aminotransferase, EC 2.6.1.1, 2.6.1.24, 2.6.1.42, 2.6.1.5, 2.6.1.57, 2.6.1.58, 2.6.1.60, 2.6.1.7, 2.6.1.9
   2-oxoglutarate + L-phenylalanine ⇌ keto-phenylpyruvate + L-glutamate  (intracellular)
   Genes: OB0545 or OB1782 or OB1760 or OB2878 or MetaCyc_GI2A_2361_MONOMER or MetaCyc_GI2A_1837_MONOMER

3. L-phenylalanine:pyruvate aminotransferase, EC 2.6.1.58
   pyruvate + L-phenylalanine ⇌ keto-phenylpyruvate + L-alanine zwitterion  (intracellular)
   Genes: OB0545 or OB1760 or OB1782 or OB2878

4. L-Lysine:NAD+ 6-oxidoreductase (deaminating), EC 1.4.1.18
   H2O + L-lysinium(1+) + NAD(+) ⇌ H(+) + NADH(2-) + NH4(+) + allysine zwitterion  (intracellular)
   Genes: MetaCyc_GI2A_925_MONOMER

5. (S)-2-Amino-6-oxohexanoate hydro-lyase (spontaneous), EC 1.4.1.18
   H(+) + H2O + L-1-piperideine-6-carboxylate ⇌ allysine zwitterion  (intracellular)

Genes: OB0035, MetaCyc_GI2A_37_MONOMER, OB0545, OB1782, OB1760, OB2878, MetaCyc_GI2A_2361_MONOMER, MetaCyc_GI2A_1837_MONOMER, MetaCyc_GI2A_925_MONOMER

Subsystem: Tropane, piperidine and pyridine alkaloid biosynthesis